Glycine and Serine Metabolism in an organism or community that the file does not name
Subsystem of NT5019 (franciscozorrilla/melanie_screen_GEMs), a genome-scale metabolic model of an organism or community that the file does not name. It holds 9 reactions and 10 genes.
The model file names no subsystems; reactions are grouped by the subsystem or pathway that their identifiers have in BiGG, VMH, KEGG or MetaCyc, so a group may be only a fragment of its pathway.

- NADP+ + D-Serine <=> 2-Aminomalonate semialdehyde + H+ + NADPH in the cytosol. D-serine dehydrogenase, encoded by NZ_CP085932_1_1341.
- NADP+ + L-Serine <=> 2-Aminomalonate semialdehyde + H+ + NADPH in the cytosol. L-serine dehydrogenase (EC 1.1.1.276), encoded by NZ_CP085932_1_1341.
- ATP + (R)-Glycerate => D-Glycerate 2-phosphate + ADP + H+ in the cytosol. Glycerate kinase (EC 2.7.1.31), encoded by NZ_CP085932_1_1119.
- 3-Phospho-D-glycerate + NAD+ => 3-Phosphohydroxypyruvate + H+ + NADH in the cytosol. Phosphoglycerate dehydrogenase (EC 1.1.1.95), encoded by NZ_CP085932_1_1800.
- 3-Phosphohydroxypyruvate + L-Glutamate => 2-Oxoglutarate + O-Phospho-L-serine in the cytosol. Phosphoserine transaminase (EC 2.6.1.52), encoded by NZ_CP085932_1_1799.
- H2O + O-Phospho-L-serine => Phosphate + L-Serine in the cytosol. Phosphoserine phosphatase (L-serine) (EC 3.1.3.3), encoded by NZ_CP085932_1_1789 or NZ_CP085932_1_685.
- L-Serine + 5,6,7,8-Tetrahydrofolate <=> Glycine + H2O + 5,10-Methylenetetrahydrofolate in the cytosol. Glycine hydroxymethyltransferase, reversible (EC 2.1.2.1), encoded by NZ_CP085932_1_2310.
- Acetyl-CoA + Glycine <=> L-2-Amino-3-oxobutanoate + CoA in the cytosol. Glycine C-acetyltransferase (EC 2.3.1.37), encoded by NZ_CP085932_1_1552.
- L-Serine => Ammonium + Pyruvate in the cytosol. L-serine deaminase (EC 4.3.1.19), encoded by NZ_CP085932_1_2014 or NZ_CP085932_1_637.

Genes: NZ_CP085932_1_1341, NZ_CP085932_1_2310, NZ_CP085932_1_1552, NZ_CP085932_1_1119, NZ_CP085932_1_1800, NZ_CP085932_1_1799, NZ_CP085932_1_1789, NZ_CP085932_1_685, NZ_CP085932_1_2014, NZ_CP085932_1_637